One subsystem of Path2Models BMID000000140808, a genome-scale metabolic model of Rhodothermus marinus SG0.5JP17-172: 36 reactions and 54 genes.
The model assigns no subsystems; reactions are grouped by the KEGG pathway of their KEGG reaction, so a group may be only a fragment of its pathway. Arrows are two-way because the pipeline did not curate directions.

1. D-mannose 6-phosphate 1,6-phosphomutase, EC 5.4.2.8
   alpha-D-mannose 1-phosphate(2-) <-> D-mannopyranose 6-phosphate(2-)  (intracellular)
   Genes: Rhom172_1741 or MetaCyc_GJAN_1778_MONOMER

2. D-mannose-6-phosphate aldose-ketose-isomerase, EC 5.3.1.8
   beta-D-fructofuranose 6-phosphate(2-) <-> D-mannopyranose 6-phosphate(2-)  (intracellular)
   Genes: Rhom172_1281 or MetaCyc_GJAN_1313_MONOMER

3. GDP-L-fucose:NADP+ 4-oxidoreductase (3,5-epimerizing), EC 1.1.1.271
   H(+) + GDP-4-dehydro-6-deoxy-alpha-D-mannose(2-) + NADPH <-> GDP-beta-L-fucose(2-) + NADP(+)  (intracellular)
   Genes: Rhom172_1972 or MetaCyc_GJAN_2014_MONOMER

4. UDP-N-acetylmuramate:NADP+ oxidoreductase, EC 1.1.1.158
   H(+) + UDP-N-acetyl-3-O-(1-carboxylatovinyl)-alpha-D-glucosamine + NADPH <-> NADP(+) + UDP-N-acetyl-alpha-D-muramate  (intracellular)
   Genes: Rhom172_2519 or MetaCyc_GJAN_2566_MONOMER

5. UDP-N-acetylmuramate:NADP+ oxidoreductase, EC 1.1.1.158
   H(+) + NADH(2-) + UDP-N-acetyl-3-O-(1-carboxylatovinyl)-alpha-D-glucosamine <-> UDP-N-acetyl-alpha-D-muramate + NAD(+)  (intracellular)
   Genes: Rhom172_2519

6. UDP-glucose:NAD+ 6-oxidoreductase, EC 1.1.1.22
   H2O + UDP-D-glucose(2-) + 2 NAD(+) <-> 3 H(+) + 2 NADH(2-) + UDP-alpha-D-glucuronate(3-)  (intracellular)
   Genes: Rhom172_1814 or MetaCyc_GJAN_1142_MONOMER or MetaCyc_GJAN_1853_MONOMER

7. UDP-N-acetyl-D-glucosamine:NAD+ 6-oxidoreductase, EC 1.1.1.136
   H2O + UDP-N-acetyl-alpha-D-glucosamine(2-) + 2 NAD(+) <-> 3 H(+) + 2 NADH(2-) + UDP-N-2-acetamido-2-deoxy-alpha-D-glucuronate  (intracellular)
   Genes: Rhom172_1111

8. UDP-N-acetyl-2-amino-2-deoxy-alpha-D-glucuronate:NAD+ 3-oxidoreductase, EC 1.1.1.-, 1.1.1.335
   H(+) + NADH(2-) + UDP-2-acetamido-2-deoxy-alpha-D-ribo-hex-3-uluronate <-> UDP-N-2-acetamido-2-deoxy-alpha-D-glucuronate + NAD(+)  (intracellular)
   Genes: Rhom172_1112

9. UDP-D-glucuronate carboxy-lyase (UDP-D-xylose-forming), EC 4.1.1.35
   H(+) + UDP-alpha-D-glucuronate(3-) <-> CO(2) + UDP-alpha-D-xylose  (intracellular)
   Genes: MetaCyc_GJAN_1852_MONOMER

10. GDP-mannose 4,6-hydro-lyase (GDP-4-dehydro-6-deoxy-D-mannose-forming), EC 4.2.1.47
   H2O + GDP-4-dehydro-6-deoxy-alpha-D-mannose(2-) <-> GDP-alpha-D-mannose  (intracellular)
   Genes: Rhom172_1973 or MetaCyc_GJAN_2015_MONOMER

11. GTP:alpha-D-mannose-1-phosphate guanylyltransferase, EC 2.7.7.13
   H(+) + GTP + alpha-D-mannose 1-phosphate(2-) <-> diphosphate(3-) + GDP-alpha-D-mannose  (intracellular)
   Genes: MetaCyc_GJAN_2041_MONOMER

12. ATP:alpha-D-glucose-1-phosphate adenylyltransferase, EC 2.7.7.27
   H(+) + ATP + alpha-D-glucose 1-phosphate(2-) <-> diphosphate(3-) + ADP-D-glucose  (intracellular)
   Genes: Rhom172_0883 or MetaCyc_GJAN_906_MONOMER

13. UTP:alpha-D-galactose-1-phosphate uridylyltransferase, EC 2.7.7.10
   H(+) + diphosphate(3-) + UDP-alpha-D-galactose <-> H(+) + UTP (3-) + alpha-D-galactose 1-phosphate(2-)  (intracellular)
   Genes: Rhom172_0490

14. UDP-glucose:alpha-D-galactose-1-phosphate uridylyltransferase, EC 2.7.7.12
   alpha-D-galactose 1-phosphate(2-) + UDP-D-glucose(2-) <-> alpha-D-glucose 1-phosphate(2-) + UDP-alpha-D-galactose  (intracellular)
   Genes: Rhom172_0490 or MetaCyc_GJAN_504_MONOMER

15. UTP:alpha-D-glucose-1-phosphate uridylyltransferase, EC 2.7.7.9
   H(+) + diphosphate(3-) + UDP-D-glucose(2-) <-> H(+) + UTP (3-) + alpha-D-glucose 1-phosphate(2-)  (intracellular)
   Genes: MetaCyc_GJAN_1441_MONOMER

16. alpha-D-Glucose 1-phosphate 1,6-phosphomutase, EC 5.4.2.10, 5.4.2.2, 5.4.2.5, 5.4.2.6, 5.4.2.8
   alpha-D-glucose 6-phosphate(2-) <-> alpha-D-glucose 1-phosphate(2-)  (intracellular)
   Genes: MetaCyc_GJAN_381_MONOMER

17. UTP:N-acetyl-alpha-D-glucosamine-1-phosphate uridylyltransferase, EC 2.7.7.23
   H(+) + diphosphate(3-) + UDP-N-acetyl-alpha-D-glucosamine(2-) <-> H(+) + UTP (3-) + N-acetyl-alpha-D-glucosamine 1-phosphate(2-)  (intracellular)

18. Acetyl-CoA:D-glucosamine-1-phosphate N-acetyltransferase, EC 2.3.1.157
   H(+) + CoA + N-acetyl-alpha-D-glucosamine 1-phosphate(2-) <-> acetyl-CoA(4-) + alpha-D-glucosamine 1-phosphate(1-)  (intracellular)

19. acetyl-CoA:UDP-2-acetamido-3-amino-2,3-dideoxy-alpha-D-glucuronate 3-N-acetyltransferase, EC 2.3.1.201, 2.3.1.-
   H(+) + CoA + UDP-2,3-diacetamido-2,3-dideoxy-alpha-D-glucuronate <-> acetyl-CoA(4-) + UDP-2-acetamido-3-amino-2,3-dideoxy-alpha-D-glucuronate  (intracellular)
   Genes: Rhom172_1113

20. D-Glucosamine 1-phosphate 1,6-phosphomutase, EC 5.4.2.10, 5.4.2.2
   alpha-D-glucosamine 1-phosphate(1-) <-> 2-ammonio-2-deoxy-D-glucopyranose 6-phosphate(1-)  (intracellular)
   Genes: MetaCyc_GJAN_381_MONOMER or MetaCyc_GJAN_1778_MONOMER

21. L-glutamine:D-fructose-6-phosphate isomerase (deaminating), EC 2.6.1.16
   L-glutamine zwitterion + beta-D-fructofuranose 6-phosphate(2-) <-> 2-ammonio-2-deoxy-D-glucopyranose 6-phosphate(1-) + L-glutamate  (intracellular)
   Genes: Rhom172_0593 or Rhom172_0789 or Rhom172_1263 or Rhom172_2320 or Rhom172_2805 or MetaCyc_GJAN_607_MONOMER

22. D-glucosamine-6-phosphate aminohydrolase (ketol isomerizing), EC 3.5.99.6
   H2O + 2-ammonio-2-deoxy-D-glucopyranose 6-phosphate(1-) <-> NH4(+) + beta-D-fructofuranose 6-phosphate(2-)  (intracellular)
   Genes: Rhom172_0789 or Rhom172_1263 or Rhom172_2805 or Rhom172_2320 or Rhom172_0593 or MetaCyc_GJAN_810_MONOMER or MetaCyc_GJAN_1294_MONOMER or MetaCyc_GJAN_2857_MONOMER

23. alpha-D-Glucose 6-phosphate ketol-isomerase, EC 5.3.1.9
   beta-D-fructofuranose 6-phosphate(2-) <-> alpha-D-glucose 6-phosphate(2-)  (intracellular)
   Genes: Rhom172_0033 or Rhom172_1281 or MetaCyc_GJAN_37_MONOMER

24. ATP:alpha-D-glucose 6-phosphotransferase, EC 2.7.1.1, 2.7.1.2
   H(+) + alpha-D-glucose 6-phosphate(2-) + ADP <-> ATP + alpha-D-glucose  (intracellular)
   Genes: Rhom172_1096

25. Polyphosphate:D-glucose 6-phosphotransferase, EC 2.7.1.63
   an oligophosphate + alpha-D-glucose <-> an oligophosphate + alpha-D-glucose 6-phosphate(2-)  (intracellular)
   Genes: Rhom172_1096

26. ATP:D-fructose 6-phosphotransferase, EC 2.7.1.1, 2.7.1.4
   H(+) + ADP + beta-D-fructofuranose 6-phosphate(2-) <-> beta-D-fructofuranose + ATP  (intracellular)
   Genes: Rhom172_0109

27. N-Acetyl-D-glucosamine-6-phosphate amidohydrolase, EC 3.5.1.25
   H2O + N-acetyl-D-glucosamine 6-phosphate <-> acetate + 2-ammonio-2-deoxy-D-glucopyranose 6-phosphate(1-)  (intracellular)

28. UDP-glucose 4-epimerase, EC 5.1.3.2
   UDP-D-glucose(2-) <-> UDP-alpha-D-galactose  (intracellular)
   Genes: Rhom172_1359 or Rhom172_1669 or MetaCyc_GJAN_1393_MONOMER or MetaCyc_GJAN_1706_MONOMER

29. ATP:D-galactose 1-phosphotransferase, EC 2.7.1.6
   H(+) + alpha-D-galactose 1-phosphate(2-) + ADP <-> ATP + D-galactopyranose  (intracellular)
   Genes: Rhom172_0488

30. Phosphoenolpyruvate:UDP-N-acetyl-D-glucosamine 1-carboxyvinyl-transferase, EC 2.5.1.7
   UDP-N-acetyl-alpha-D-glucosamine(2-) + phosphoenolpyruvate <-> UDP-N-acetyl-3-O-(1-carboxylatovinyl)-alpha-D-glucosamine + phosphate  (intracellular)
   Genes: Rhom172_1258 or MetaCyc_GJAN_1289_MONOMER

31. N-acetylmuramate 6-phosphate hydro-lyase (N-acetyl-D-glucosamine 6-phosphate forming), EC 4.2.1.126
   (R)-lactate + N-acetyl-D-glucosamine 6-phosphate <-> N-acetyl-beta-muramate 6-phosphate + H2O  (intracellular)
   Genes: Rhom172_2771 or MetaCyc_GJAN_2821_MONOMER

32. CDP-3,6-dideoxy-D-glucose 2-epimerase, EC 5.1.3.10
   CDP-3,6-dideoxy-D-mannose(2-) <-> CDP-3,6-dideoxy-D-glucose(2-)  (intracellular)
   Genes: Rhom172_1666 or MetaCyc_GJAN_1703_MONOMER

33. chitobiose N-acetylglucosaminohydrolase, EC 3.2.1.52
   N,N'-diacetylchitobiose + H2O <-> 2 N-acetyl-D-glucosamine  (intracellular)
   Genes: Rhom172_2811 or MetaCyc_GJAN_2863_MONOMER

34. 2,3-diacetamido-2,3-dideoxy-alpha-D-glucuronate 2-epimerase, EC 5.1.3.23
   UDP-2,3-diacetamido-2,3-dideoxy-alpha-D-glucuronate <-> UDP-2,3-diacetamido-2,3-dideoxy-alpha-D-mannuronate  (intracellular)
   Genes: Rhom172_0568

35. UDP-N-acetyl-D-glucosamine 2-epimerase, EC 5.1.3.14
   UDP-N-acetyl-alpha-D-glucosamine(2-) <-> UDP-N-acetyl-alpha-D-mannosamine  (intracellular)
   Genes: MetaCyc_GJAN_582_MONOMER

36. alpha-L-arabinan arabinofuranohydrolase, EC 3.2.1.55
   H2O + Arabinan <-> L-arabinopyranose + Arabinan  (intracellular)
   Genes: Rhom172_0472 or Rhom172_0478

Subsystem: Amino sugar and nucleotide sugar metabolism